De Novo Triacylglycerol Biosynthesis TG(14:0/22:1(13Z)/20:0) (SMP0016549, PW017424)

Organism: Homo sapiens
Category: Metabolic

Summary
A triglyceride (TG, triacylglycerol, TAG, or triacylglyceride) is an ester derived from glycerol and three fatty acids. Triglycerides are the main constituents of body fat in humans and other animals, as well as vegetable fat. They are also present in the blood to enable the bidirectional transference of adipose fat and blood glucose from the liver, and are a major component of human skin oils. (Wikipedia) De novo biosynthesis of triglycerides is also known as the phosphatidic acid pathway, and it is mainly associated with the liver and adipose tissue. All membrane-localized enzymes are coloured dark green in the image. First, dihydroxyacetone phosphate (or glycerone phosphate) from glycolysis is used by the cytosolic enzyme glycerol-3-phosphate dehydrogenase [NAD(+)] to synthesize sn-glycerol 3-phosphate. Second, the mitochondrial outer membrane enzyme glycerol-3-phosphate acyltransferase esterifies an acyl-group to the sn-1 position of sn-glycerol 3-phosphate to form 1-acyl-sn-glycerol 3-phosphate (lysophosphatidic acid or LPA). The next three steps are localized to the endoplasmic reticulum membrane. The enzyme 1-acyl-sn-glycerol-3-phosphate acyltransferase converts LPA into phosphatidic acid (1,2-diacyl-sn-glycerol 3-phosphate) by esterifying an acyl-group to the sn-2 position of the glycerol backbone. Next, magnesium-dependent phosphatidate phosphatase catalyzes the conversion of phosphatidic acid into diacylglycerol. Last, the enzyme diacylglycerol O-acyltransferase synthesizes triacylglycerol from diacylglycerol and a fatty acyl-CoA.

Reactions
1. NADH + Dihydroxyacetone phosphate + Hydrogen Ion => NAD + Glycerol 3-phosphate; catalysed by Glycerol-3-phosphate dehydrogenase [NAD(+)], cytoplasmic (GPD1)
2. Tetradecanoyl-CoA + Glycerol 3-phosphate => Coenzyme A + LPA(14:0/0:0); catalysed by Glycerol-3-phosphate acyltransferase 1, mitochondrial (GPAM)
3. LPA(14:0/0:0) + Erucoyl-CoA => Coenzyme A + PA(14:0/22:1(13Z)); catalysed by 1-acyl-sn-glycerol-3-phosphate acyltransferase alpha (AGPAT1)
4. Water + PA(14:0/22:1(13Z)) => Phosphate + DG(14:0/22:1(13Z)/0:0); catalysed by Phosphatidate phosphatase LPIN1 (LPIN1)
5. Eicosanoyl-CoA + DG(14:0/22:1(13Z)/0:0) => Coenzyme A + TG(14:0/22:1(13Z)/20:0); catalysed by Diacylglycerol O-acyltransferase 1 (DGAT1)

Linked pathways
Glycolysis via Dihydroxyacetone phosphate

Proteins
Glycerol-3-phosphate acyltransferase 1, mitochondrial (GPAM, Q9HCL2); Glycerol-3-phosphate dehydrogenase [NAD(+)], cytoplasmic (GPD1, P21695); 1-acyl-sn-glycerol-3-phosphate acyltransferase alpha (AGPAT1, Q99943); Diacylglycerol O-acyltransferase 1 (DGAT1, O75907); Phosphatidate phosphatase LPIN1 (LPIN1, Q14693)

Metabolites
Coenzyme A; DG(14:0/22:1(13Z)/0:0); Dihydroxyacetone phosphate; Eicosanoyl-CoA; Erucoyl-CoA; Glycerol 3-phosphate; Hydrogen Ion; LPA(14:0/0:0); NAD; NADH; PA(14:0/22:1(13Z)); Phosphate; TG(14:0/22:1(13Z)/20:0); Tetradecanoyl-CoA; Water

References
PMID 18238778, PMID 21873652, PMID 16214399, PMID 8944226, PMID 24549054, PMID 7772607, PMID 14702039, PMID 17974005